AGORA 1.03 Gemella haemolysans ATCC 10379: Glycine, serine, alanine, and threonine metabolism
Organism: Gemella haemolysans ATCC 10379
9 reactions and 8 genes.

1. aspartate kinase, irreversible
   L-aspartate(1-) + ATP → 4-Phospho-L-aspartate + ADP  (cytosol)
   Genes: 546270.5.peg.267

2. aspartate-semialdehyde dehydrogenase, EC 1.2.1.11
   L-Aspartate 4-semialdehyde + NADP+ + phosphate ⇌ 4-Phospho-L-aspartate + H+ + NADPH  (cytosol)
   Genes: 546270.5.peg.263

3. glycine cleavage complex, EC 2.1.2.10
   S-Aminomethyldihydrolipoylprotein + 5,6,7,8-Tetrahydrofolate → Dihydrolipolprotein + 5,10-Methylenetetrahydrofolate + Ammonium  (cytosol)
   Genes: g.2189.peg.139

4. Glycine Hydroxymethyltransferase, Reversible, EC 2.1.2.1
   L-serine + 5,6,7,8-Tetrahydrofolate ⇌ Glycine + H2O + 5,10-Methylenetetrahydrofolate  (cytosol)
   Genes: 546270.5.peg.1289

5. homoserine dehydrogenase (NADH)
   L-homoserine + NAD+ ⇌ L-Aspartate 4-semialdehyde + H+ + NADH  (cytosol)
   Genes: 546270.5.peg.266

6. homoserine dehydrogenase (NADPH), EC 1.1.1.3
   L-homoserine + NADP+ ⇌ L-Aspartate 4-semialdehyde + H+ + NADPH  (cytosol)
   Genes: 546270.5.peg.266

7. homoserine kinase, EC 2.7.1.39
   ATP + L-homoserine → ADP + H+ + O-phosphonato-L-homoserine(2-)  (cytosol)
   Genes: 546270.5.peg.264

8. Threonine Synthase, EC 4.2.3.1
   H2O + O-phosphonato-L-homoserine(2-) → phosphate + L-threonine  (cytosol)
   Genes: 546270.5.peg.265

9. Phosphoserine Phosphatase (L-Serine), EC 3.1.3.3
   H2O + O-Phospho-L-serine → phosphate + L-serine  (cytosol)
   Genes: 546270.5.peg.245